bsubtilis (hollowjellyfish0405/GEM-Analysis-gapseq-AlphaGEM-Zebrafish): pentachlorophenol degradation
Organism: an organism or community that the file does not name
3 reactions and 9 genes.

1. 3-oxoadipate:NAD+ oxidoreductase (rxn02141_c0), EC 1.3.1.32
   H+ + NADH + Maleylacetate -> NAD + 3-Oxoadipate  (cytosol)
   Genes: sp_O06478_O06478 or sp_O34660_O34660 or sp_P39634_P39634 or sp_P42236_P42236 or sp_P42412_P42412 or sp_P71016_P71016 or sp_P94358_P94358 or sp_P94391_P94391 or sp_P94428_P94428

2. 3-oxoadipate:NADP+ oxidoreductase (rxn02142_c0), EC 1.3.1.32
   H+ + NADPH + Maleylacetate -> NADP + 3-Oxoadipate  (cytosol)
   Genes: sp_O06478_O06478 or sp_O34660_O34660 or sp_P39634_P39634 or sp_P42236_P42236 or sp_P42412_P42412 or sp_P71016_P71016 or sp_P94358_P94358 or sp_P94391_P94391 or sp_P94428_P94428

3. maleylacetate reductase (rxn16086_c0), EC 1.3.1.32
   H+ + NADH + 5-Methylmaleylacetate -> NAD + 2-Methyl-3-oxoadipate  (cytosol)
   Genes: sp_O06478_O06478 or sp_O34660_O34660 or sp_P39634_P39634 or sp_P42236_P42236 or sp_P42412_P42412 or sp_P71016_P71016 or sp_P94358_P94358 or sp_P94391_P94391 or sp_P94428_P94428